# Cardiolipin Biosynthesis CL(18:0/18:0/18:1(9Z)/18:1(9Z)) (SMP0069492, PW070505)

Organism: Mus musculus
Category: Metabolite Pathway / Metabolic
Propagated by homology from SMP0028043

## Summary
Cardiolipin (CL) is an important component of the inner mitochondrial membrane where it constitutes about 20% of the total lipid composition. It is essential for the optimal function of numerous enzymes that are involved in mitochondrial energy metabolism (Wikipedia). Cardiolipin biosynthesis occurs mainly in the mitochondria, but there also exists an alternative synthesis route for CDP-diacylglycerol that takes place in the endoplasmic reticulum. This second route may supplement this pathway. All membrane-localized enzymes are coloured dark green in the image. First, dihydroxyacetone phosphate (or glycerone phosphate) from glycolysis is used by the cytosolic enzyme glycerol-3-phosphate dehydrogenase [NAD(+)] to synthesize sn-glycerol 3-phosphate. Second, the mitochondrial outer membrane enzyme glycerol-3-phosphate acyltransferase esterifies an acyl-group to the sn-1 position of sn-glycerol 3-phosphate to form 1-acyl-sn-glycerol 3-phosphate (lysophosphatidic acid or LPA). Third, the enzyme 1-acyl-sn-glycerol-3-phosphate acyltransferase converts LPA into phosphatidic acid (PA or 1,2-diacyl-sn-glycerol 3-phosphate) by esterifying an acyl-group to the sn-2 position of the glycerol backbone. PA is then transferred to the inner mitochondrial membrane to continue cardiolipin synthesis. Fourth, magnesium-dependent phosphatidate cytidylyltransferase catalyzes the conversion of PA into CDP-diacylglycerol. Fifth, CDP-diacylglycerol--glycerol-3-phosphate 3-phosphatidyltransferase synthesizes phosphatidylglycerophosphate (PGP). Sixth, phosphatidylglycerophosphatase and protein-tyrosine phosphatase dephosphorylates PGP to form phosphatidylglycerol (PG). Last, cardiolipin synthase catalyzes the synthesis of cardiolipin by transferring a phosphatidyl group from a second CDP-diacylglycerol to PG. It requires a divalent metal cation cofactor.

## Reactions and transport
1. NADH + Dihydroxyacetone phosphate + Hydrogen Ion => NAD + Glycerol 3-phosphate; catalysed by Glycerol-3-phosphate dehydrogenase [NAD(+)], cytoplasmic (Gpd1)
2. Stearoyl-CoA + Glycerol 3-phosphate => Coenzyme A + LPA(18:0/0:0); catalysed by Glycerol-3-phosphate acyltransferase 1, mitochondrial (Gpam)
3. Stearoyl-CoA + LPA(18:0/0:0) => Coenzyme A + PA(18:0/18:0); catalysed by 1-acyl-sn-glycerol-3-phosphate acyltransferase epsilon (Agpat5)
4. Transport: PA(18:0/18:0) [Mitochondrial Outer Membrane] => PA(18:0/18:0) [Mitochondrial Inner Membrane]
5. Cytidine triphosphate + PA(18:0/18:0) => Pyrophosphate + CDP-DG(18:0/18:0); catalysed by Phosphatidate cytidylyltransferase 2 (Cds2); EC 2.7.7.41
6. CDP-DG(18:0/18:0) + Glycerol 3-phosphate => Cytidine monophosphate + PGP(18:0/18:0); catalysed by CDP-diacylglycerol--glycerol-3-phosphate 3-phosphatidyltransferase, mitochondrial (Pgs1); EC 2.7.8.5
7. Water + PGP(18:0/18:0) => PG(18:0/18:0) + Phosphate; catalysed by Phosphatidylglycerophosphatase and protein-tyrosine phosphatase 1 (Ptpmt1)
8. PG(18:0/18:0) + CDP-DG(18:1(9Z)/18:1(9Z)) => Cytidine monophosphate + CL(18:0/18:0/18:1(9Z)/18:1(9Z)); catalysed by Cardiolipin synthase (CMP-forming) (Crls1)

## Linked pathways
Glycolysis via Dihydroxyacetone phosphate

## Proteins
Glycerol-3-phosphate acyltransferase 1, mitochondrial (Gpam, Q61586); Phosphatidylglycerophosphatase and protein-tyrosine phosphatase 1 (Ptpmt1, Q66GT5); CDP-diacylglycerol--glycerol-3-phosphate 3-phosphatidyltransferase, mitochondrial (Pgs1, Q8BHF7); Phosphatidate cytidylyltransferase 2 (Cds2, Q99L43); 1-acyl-sn-glycerol-3-phosphate acyltransferase epsilon (Agpat5, Q9D1E8); Cardiolipin synthase (CMP-forming) (Crls1, Q80ZM8); Glycerol-3-phosphate dehydrogenase [NAD(+)], cytoplasmic (Gpd1, P13707)

## Metabolites
CDP-DG(18:0/18:0); CDP-DG(18:1(9Z)/18:1(9Z)); CL(18:0/18:0/18:1(9Z)/18:1(9Z)); Coenzyme A; Cytidine monophosphate; Cytidine triphosphate; Dihydroxyacetone phosphate; Glycerol 3-phosphate; Hydrogen Ion; LPA(18:0/0:0); NAD; NADH; PA(18:0/18:0); PG(18:0/18:0); PGP(18:0/18:0); Phosphate; Pyrophosphate; Stearoyl-CoA; Water

## References
PMID 22409430